Brevibacterium_linens_Metacyc (JunGeng/Microbiota-D3): UDP-N-acetyl-D-galactosamine biosynthesis II
Organism: Brevibacterium linens
3 reactions and 3 genes.

- alpha-D-glucosamine 6-phosphate + H2O <=> ammonium + beta-D-fructofuranose 6-phosphate in the system. glucosamine 6-phosphate isomerase;glucosamine-6-phosphate deaminase (EC 3.5.99.6), encoded by WP_039209216.1.
- ATP + D-Glucose => ADP + D-glucose-6-phosphate + H+ in the system. glucokinase;alpha-D-glucopyranose 6-kinase;ATP:D-glucose 6-phosphotransferase;hexokinase (EC 2.7.1.1, 2.7.1.2), encoded by WP_062862749.1.
- N-acetyl-alpha-D-glucosamine 1-phosphate + H+ + UTP => diphosphate + UDP-N-acetyl-alpha-D-glucosamine in the system. UDP-N-acetylglucosamine pyrophosphorylase;N-acetylglucosamine-1-phosphate uridylyltransferase;N-acetylglucosamine-1-phosphate uridyltransferase;UDP-N-acetylglucosamine diphosphorylase (EC 2.7.7.23), encoded by WP_062861330.1.

Genes: WP_039209216.1, WP_062862749.1, WP_062861330.1